One subsystem of Acinetobacter_sp._ADP1_SEED_model (yw595/SEED), a genome-scale metabolic model of Acinetobacter baylyi ADP1: 3 reactions and 15 genes.

reaction | equation | compartment | EC | gene rule | PMID
(S)-3-Hydroxybutanoyl-CoA hydro-lyase | (S)-3-Hydroxybutyryl-CoA <=> H2O + Crotonyl-CoA | cytosol | 4.2.1.17 | (peg.1386) or (peg.1389) or (peg.1628) or (peg.1747) or (peg.812) | -
Butanoyl-CoA:(acceptor) 2,3-oxidoreductase | NADH + H+ + Crotonyl-CoA => NAD + Butyryl-CoA | cytosol | 1.3.1.44 | (peg.1384) or (peg.1424) or (peg.1430) or (peg.1620) or (peg.1738) or (peg.1799) or (peg.2131) or (peg.2174) or (peg.2890) | -
(S)-3-Hydroxybutanoyl-CoA:NADP+ oxidoreductase | NADP + (S)-3-Hydroxybutyryl-CoA <=> NADPH + H+ + Acetoacetyl-CoA | cytosol | 1.1.1.157 | peg.1617 | -

Subsystem: Butanol Biosynthesis